Pathway: Selenocompound metabolism - Brucella suis ATCC 23445
KEGG pathway bmt00450
Organism: Brucella suis ATCC 23445 (Prokaryotes > Bacteria > Alphaproteobacteria > Brucella)
The steps and any description are KEGG's general ones. This genome's genes are matched to them by orthology.
Class: Metabolism > Metabolism of other amino acids

[Reactions]
L-Selenocysteine => L-Alanine + Hydrogen selenide. L-Selenocysteine + Reduced acceptor <=> Hydrogen selenide + L-Alanine + Acceptor (R03599, EC 4.4.1.16). Catalysed by cysteine desulfurase / selenocysteine lyase: sufS (BSUIS_A0974).
Selenate => Adenylyl selenate. ATP + Selenate <=> Diphosphate + Adenylyl selenate (R04929, EC 2.7.7.4). Catalysed by bifunctional enzyme CysN/CysC: cysN (BSUIS_A0194); sulfate adenylyltransferase subunit 2: cysD (BSUIS_A0193).
L-Selenocystathionine => Selenohomocysteine. L-Selenocystathionine + H2O <=> Selenohomocysteine + Ammonia + Pyruvate (R04941, EC 4.4.1.13). Catalysed by cysteine-S-conjugate beta-lyase: metC (BSUIS_A0774).
Selenohomocysteine => L-Selenomethionine. Selenohomocysteine + 5-Methyltetrahydropteroyltri-L-glutamate <=> L-Selenomethionine + Tetrahydropteroyltri-L-glutamate (R09365, EC 2.1.1.13). Catalysed by 5-methyltetrahydrofolate--homocysteine methyltransferase: metH (BSUIS_A0189).
L-Selenomethionine => Methaneselenol. L-Selenomethionine + H2O <=> Methaneselenol + Ammonia + 2-Oxobutanoate (R04770, EC 4.4.1.11). Catalysed by methionine-gamma-lyase: mdeA (BSUIS_A1805).
L-Selenomethionine => Selenomethionyl-tRNA(Met). ATP + L-Selenomethionine + tRNA(Met) <=> AMP + Diphosphate + Selenomethionyl-tRNA(Met) (R04773, EC 6.1.1.10). Catalysed by methionyl-tRNA synthetase: metG (BSUIS_A1039).
Selenite => Hydrogen selenide. Hydrogen selenide + 3 NADP+ + 3 H2O <=> Selenite + 3 NADPH + 5 H+ (R03596, EC 1.8.1.9). Catalysed by thioredoxin reductase (NADPH): trxB (BSUIS_A1555).
Methylselenic acid => Methaneselenol. 2 NADPH + 2 H+ + Methylselenic acid <=> 2 NADP+ + 2 H2O + Methaneselenol (R09372, EC 1.8.1.9). Catalysed by thioredoxin reductase (NADPH): trxB.
